# Lysine degradation - Chryseobacterium sp. PCH239
KEGG pathway chrh00310
Organism: Chryseobacterium sp. PCH239 (Prokaryotes > Bacteria > Bacteroidota > Chryseobacterium)
Projected from a reference pathway through KEGG orthologs, so not all of it need apply to this organism.
Class: Metabolism > Amino acid metabolism

Reactions
* 5-Oxopentanoate <=> Glutarate. 5-Oxopentanoate + NAD+ + H2O <=> Glutarate + NADH + H+ (R02401, EC 1.2.1.20). Catalysed by succinate-semialdehyde dehydrogenase / glutarate-semialdehyde dehydrogenase: KBP46_17855.
* (S)-2-Hydroxyglutarate => 2-Oxoglutarate. (S)-2-Hydroxyglutarate + Quinone <=> 2-Oxoglutarate + Hydroquinone (R12217, EC 1.1.5.13). Catalysed by (S)-2-hydroxyglutarate dehydrogenase: lhgO (KBP46_20005).
* Glutaryl-CoA => Crotonoyl-CoA. Glutaryl-CoA + Electron-transferring flavoprotein <=> Crotonoyl-CoA + Reduced electron-transferring flavoprotein + CO2 (R02488, EC 1.3.8.6). Catalysed by glutaryl-CoA dehydrogenase: KBP46_05180, KBP46_16420.
* Acetoacetyl-CoA => Acetyl-CoA. 2 Acetyl-CoA <=> CoA + Acetoacetyl-CoA (R00238, EC 2.3.1.9). Catalysed by acetyl-CoA C-acetyltransferase: KBP46_02180, KBP46_04830, KBP46_13800.
* L-Lysine <=> D-Lysine (R00460, EC 5.1.1.10). Catalysed by amino-acid racemase: KBP46_20415.
* L-2-Aminoadipate 6-semialdehyde <=> L-2-Aminoadipate (R13037). Catalysed by L-aminoadipate-semialdehyde dehydrogenase: KBP46_04435.
* [Dihydrolipoyllysine-residue succinyltransferase] S-glutaryldihydrolipoyllysine => Glutaryl-CoA. Glutaryl-CoA + Enzyme N6-(dihydrolipoyl)lysine <=> CoA + [Dihydrolipoyllysine-residue succinyltransferase] S-glutaryldihydrolipoyllysine (R02571, EC 2.3.1.61). Catalysed by 2-oxoglutarate dehydrogenase E2 component (dihydrolipoamide succinyltransferase): odhB (KBP46_01920), KBP46_02010.
* Enzyme N6-(dihydrolipoyl)lysine => Enzyme N6-(lipoyl)lysine. Enzyme N6-(dihydrolipoyl)lysine + NAD+ <=> Enzyme N6-(lipoyl)lysine + NADH + H+ (R07618, EC 1.8.1.4). Catalysed by dihydrolipoyl dehydrogenase: lpdA (KBP46_01645), lpdA (KBP46_06605), lpdA (KBP46_22690).
* 4-Trimethylammoniobutanal => 4-Trimethylammoniobutanoate. 4-Trimethylammoniobutanal + NAD+ + H2O <=> 4-Trimethylammoniobutanoate + NADH + H+ (R03283, EC 1.2.1.3). Catalysed by aldehyde dehydrogenase (NAD+): KBP46_01950, KBP46_05480.
